Organism: Saccharomyces cerevisiae S288C
Source: YMDB

Reactions of these enzymes among the pathway's metabolites:
1. PA(15:0/15:1(11Z)) + Hydrogen Ion + Cytidine triphosphate => Pyrophosphate + CDP-DG(15:0/15:1(11Z)); enzyme: Phosphatidate cytidylyltransferase (CDS1), Phosphatidate cytidylyltransferase, mitochondrial (TAM41)
2. CDP-DG(15:0/15:1(11Z)) + Glycerol 3-phosphate => PGP(15:0/15:1(11Z)) + Hydrogen Ion + Cytidine monophosphate; enzyme: CDP-diacylglycerol--glycerol-3-phosphate 3-phosphatidyltransferase (PGS1)
3. PGP(15:0/15:1(11Z)) + Water => Phosphate + PG(15:0/15:1(11Z)); enzyme: Phosphatidylglycerophosphatase GEP4, mitochondrial (GEP4)
4. PG(15:0/15:1(11Z)) + CDP-DG(20:1(13Z)/22:0) => Cytidine monophosphate + Hydrogen Ion + CL(15:0/15:1(11Z)/20:1(13Z)/22:0); enzyme: Cardiolipin synthase (CRD1)
5. CL(15:0/15:1(11Z)/20:1(13Z)/22:0) => 1-MLCL(0:0/16:0/16:0/16:0); enzyme: Cld1p (N1P9W4)
6. 2-MLCL(16:0/16:0/16:0/0:0) => CL(15:0/15:1(11Z)/20:1(13Z)/22:0); enzyme: Taz1p (N1NWI7)

Proteins:
Probable 1-acyl-sn-glycerol-3-phosphate acyltransferase (SLC1, YDL052C, P33333); Glycerol-3-phosphate O-acyltransferase 1 (GPT1, YBL011W, P32784); Glycerol-3-phosphate O-acyltransferase 2 (GPT2, YKR067W, P36148); Lysophospholipid acyltransferase (ALE1, YOR175C, Q08548); CDP-diacylglycerol--glycerol-3-phosphate 3-phosphatidyltransferase (PGS1, YCL004W, P25578); Phosphatidate cytidylyltransferase (CDS1, YBR029C, P38221); Cardiolipin synthase (CRD1, YDL142C, Q07560); Lipase 5 (TGL5, YOR081C, Q12043); Lipase 4 (TGL4, YKR089C, P36165); Phosphatidylglycerophosphatase GEP4, mitochondrial (GEP4, YHR100C, P38812); Taz1p (N1NWI7); Cld1p (N1P9W4); Mitochondrial distribution and morphology protein 35 (MDM35, YKL053C-A, O60200); Mitochondrial distribution and morphology protein 10 (MDM10, YAL010C, P18409); Maintenance of mitochondrial morphology protein 1 (MMM1, YLL006W, P41800); Mitochondrial distribution and morphology protein 34 (MDM34, YGL219C, P53083); Phosphatidate cytidylyltransferase, mitochondrial (TAM41, YGR046W, P53230); Protein UPS1, mitochondrial (UPS1, YLR193C, Q05776); Lysophosphatidic acid:oleoyl-CoA acyltransferase 1 (LOA1, YPR139C, Q06508); Mitochondrial distribution and morphology protein 12 (MDM12, YOL009C, Q92328)

Metabolites:
Coenzyme A; Glycerol 3-phosphate; Pyrophosphate; LPA(16:0/0:0); Cytidine triphosphate; Palmityl-CoA; Dihydroxyacetone phosphate; Cytidine monophosphate; NADPH; NADP; hexadec-2-enoyl-CoA; palmitoyl-CoA; hydron; water; phosphate; PA(16:0/16:1(9Z)); CL(15:0/15:1(11Z)/20:1(13Z)/22:0); 1-MLCL(0:0/16:0/16:0/16:0); 2-MLCL(16:0/16:0/16:0/0:0); CDP-DG(15:0/15:1(11Z)); CDP-DG(20:1(13Z)/22:0); PA(15:0/15:1(11Z)); PGP(15:0/15:1(11Z)); PG(15:0/15:1(11Z)); Glycerone phosphate

Pathway: Cardiolipin Biosynthesis CL(15:0/15:1(11Z)/20:1(13Z)/22:0) (PW011610)